One subsystem of Path2Models BMID000000140270, a genome-scale metabolic model of Erwinia pyrifoliae (strain Ep1/96): 2 reactions and 1 gene.
The model assigns no subsystems; reactions are grouped by the KEGG pathway of their KEGG reaction, so a group may be only a fragment of its pathway. Arrows are two-way because the pipeline did not curate directions.

- H2O + MNXM9280 <-> N-acetyl-D-galactosamine + MNXM9325 in the intracellular. R07809_c (EC 3.2.1.52), encoded by EpC_03750. KEGG R07809.
- H2O + MNXM7904 <-> N-acetyl-D-galactosamine + MNXM9325 in the intracellular. R07810_c (EC 3.2.1.52), encoded by EpC_03750. KEGG R07810.

Subsystem: Glycosaminoglycan degradation